SRR9220133.asm1 (Gibbons-Lab/2021_microbiome_course_data): Transport, Inner Membrane (part 2 of 3)
Organism: an organism or community that the file does not name
406 reactions and 334 genes.
The model file names no subsystems; reactions are grouped by the subsystem or pathway that their identifiers have in BiGG, VMH, KEGG or MetaCyc, so a group may be only a fragment of its pathway.

150. D-glucuronate transport via proton symport, reversible (periplasm)
   D-Glucuronate [periplasm] + H+ [periplasm] → D-Glucuronate [cytosol] + H+ [cytosol]
   Genes: k141_139_123 or k141_95_61 or (k141_147_13 and k141_147_15)

151. D-glucose transport via ABC system (periplasm), EC 3.6.3.17
   ATP [cytosol] + D-Glucose [periplasm] + H2O [cytosol] → ADP [cytosol] + D-Glucose [cytosol] + H+ [cytosol] + Phosphate [cytosol]
   Genes: (k141_49_112 and k141_49_113) or (k141_115_100 and k141_115_101 and k141_115_102)

152. D-glucose transport in via proton symport (periplasm)
   D-Glucose [periplasm] + H+ [periplasm] → D-Glucose [cytosol] + H+ [cytosol]
   Genes: k141_120_107 or k141_147_28

153. L-glutamine transport via ABC system (periplasm), EC 3.6.3.21
   ATP [cytosol] + L-Glutamine [periplasm] + H2O [cytosol] → ADP [cytosol] + L-Glutamine [cytosol] + H+ [cytosol] + Phosphate [cytosol]
   Genes: (k141_31_15 and k141_82_54) or (k141_84_170 and k141_84_171 and k141_84_172)

154. L-glutamate transport via ABC system (periplasm), EC 3.6.3.21
   ATP [cytosol] + L-Glutamate [periplasm] + H2O [cytosol] → ADP [cytosol] + L-Glutamate [cytosol] + H+ [cytosol] + Phosphate [cytosol]
   Genes: (k141_139_286 and k141_139_287 and k141_139_288 and k141_139_289) or (k141_150_87 and k141_150_88 and k141_150_89 and k141_150_90)

155. 4-aminobutyrate/glutamate antiport (periplasm)
   4-Aminobutanoate [cytosol] + L-Glutamate [periplasm] ⇌ 4-Aminobutanoate [periplasm] + L-Glutamate [cytosol]
   Genes: k141_22_17

156. 4-aminobutyrate transport in via proton symport (periplasm)
   4-Aminobutanoate [periplasm] + H+ [periplasm] → 4-Aminobutanoate [cytosol] + H+ [cytosol]
   Genes: k141_44_9

157. L-glutamate transport via proton symport, reversible (periplasm)
   L-Glutamate [periplasm] + H+ [periplasm] → L-Glutamate [cytosol] + H+ [cytosol]
   Genes: k141_120_61 or k141_147_13

158. Na+/glutamate symport (periplasm)
   L-Glutamate [periplasm] + Sodium [periplasm] → L-Glutamate [cytosol] + Sodium [cytosol]
   Genes: k141_116_20 or k141_147_13

159. Glyceraldehyde facilitated diffusion (periplasm)
   D-Glyceraldehyde [periplasm] ⇌ D-Glyceraldehyde [cytosol]
   Genes: k141_95_79

160. Sn-Glycerol 2-phosphate transport via ABC system (periplasm)
   ATP [cytosol] + Glycerol 2-phosphate [periplasm] + H2O [cytosol] → ADP [cytosol] + Glycerol 2-phosphate [cytosol] + H+ [cytosol] + Phosphate [cytosol]
   Genes: k141_49_112 and k141_49_113 and k141_49_114 and k141_49_115

161. Sn-Glycerol 3-phosphate transport via ABC system (periplasm), EC 3.6.3.20
   ATP [cytosol] + Glycerol 3-phosphate [periplasm] + H2O [cytosol] → ADP [cytosol] + Glycerol 3-phosphate [cytosol] + H+ [cytosol] + Phosphate [cytosol]
   Genes: k141_49_112 and k141_49_113 and k141_49_114 and k141_49_115

162. Glycerol-3-phosphate : phosphate antiporter (periplasm)
   Glycerol 3-phosphate [periplasm] + Phosphate [cytosol] → Glycerol 3-phosphate [cytosol] + Phosphate [periplasm]
   Genes: k141_21_12

163. D-glycerate transport via proton symport, reversible (periplasm)
   (R)-Glycerate [periplasm] + H+ [periplasm] → (R)-Glycerate [cytosol] + H+ [cytosol]
   Genes: k141_139_157 or k141_44_131

164. Glycolate transport via proton symport, reversible (periplasm)
   Glycolate [periplasm] + H+ [periplasm] → Glycolate [cytosol] + H+ [cytosol]
   Genes: k141_116_68 or k141_139_2

165. Glycolate transport via sodium symport (periplasm)
   Glycolate [periplasm] + Sodium [periplasm] → Glycolate [cytosol] + Sodium [cytosol]
   Genes: k141_120_71

166. Glycerol transport via channel (periplasm)
   Glycerol [cytosol] ⇌ Glycerol [periplasm]
   Genes: k141_95_79 (can also be spontaneous)

167. Guanine transport in via proton symport (periplasm)
   Guanine [periplasm] + H+ [periplasm] → Guanine [cytosol] + H+ [cytosol]
   Genes: k141_116_19 or k141_70_51 or k141_88_57 or k141_88_6

168. Guanine transport via diffusion (periplasm)
   Guanine [periplasm] ⇌ Guanine [cytosol]
   Genes: k141_116_19 or k141_120_74 or k141_70_48

169. H2O transport via diffusion (periplasm)
   H2O [periplasm] ⇌ H2O [cytosol]
   Genes: k141_84_56 (can also be spontaneous)

170. Hydrogen transport diffusion (periplasm)
   Hydrogen [periplasm] ⇌ Hydrogen [cytosol]
   Genes: (k141_25_63 and k141_82_31) (can also be spontaneous)

171. S 3 Hydroxyacetylthio acid transport diffusion C40   periplasm
   3 Hydroxy 4 acetylthiobutanoic acid [periplasm] ⇌ 3 Hydroxy 4 acetylthiobutanoic acid [cytosol]

172. 3-hydroxycinnamic acid transport via proton symport, reversible (periplasm)
   3-hydroxycinnamic acid [periplasm] + H+ [periplasm] → 3-hydroxycinnamic acid [cytosol] + H+ [cytosol]
   Genes: k141_6_15

173. Hexanoate transport via proton symport, reversible (periplasm)
   H+ [periplasm] + Hexanoate (n-C6:0) [periplasm] → H+ [cytosol] + Hexanoate (n-C6:0) [cytosol]
   Genes: k141_115_174

174. Mercury  Hg2  transport via diffusion  periplasm to cytoplasm
   Mercury charged 2 [periplasm] → Mercury charged 2 [cytosol]

175. L-histidine transport via ABC system (periplasm), EC 3.6.3.21
   ATP [cytosol] + H2O [cytosol] + L-Histidine [periplasm] → ADP [cytosol] + H+ [cytosol] + L-Histidine [cytosol] + Phosphate [cytosol]
   Genes: (k141_139_286 and k141_139_287 and k141_139_288 and k141_139_289) or (k141_49_117 and k141_49_118 and k141_49_119 and k141_6_43) or (k141_82_54 and k141_82_55 and k141_82_56 and k141_82_57)

176. L-histidine reversible transport via proton symport (periplasm)
   H+ [periplasm] + L-Histidine [periplasm] → H+ [cytosol] + L-Histidine [cytosol]
   Genes: k141_46_29 or k141_49_136

177. L-homoserineserine efflux via proton symport
   H+ [periplasm] + L-Homoserine [cytosol] → H+ [cytosol] + L-Homoserine [periplasm]
   Genes: k141_101_57 or k141_84_168

178. 3-(3-hydroxyphenyl)propionate transport via proton symport, reversible (periplasm)
   3-(3-hydroxy-phenyl)propionate [periplasm] + H+ [periplasm] → 3-(3-hydroxy-phenyl)propionate [cytosol] + H+ [cytosol]
   Genes: k141_6_15

179. Hypoxanthine transport in via proton symport (periplasm)
   H+ [periplasm] + Hypoxanthine [periplasm] → H+ [cytosol] + Hypoxanthine [cytosol]
   Genes: k141_88_57 or k141_88_6

180. Hypoxanthine transport (periplasm)
   Hypoxanthine [periplasm] ⇌ Hypoxanthine [cytosol]
   Genes: k141_120_74 or k141_70_48

181. Isocitrate transport in via proton symport
   H+ [periplasm] + Isocitrate [periplasm] → H+ [cytosol] + Isocitrate [cytosol]
   Genes: k141_31_69

182. L-idonate transport via proton symport, reversible (periplasm), EC 3.6.3
   H+ [periplasm] + L-Idonate [periplasm] → H+ [cytosol] + L-Idonate [cytosol]
   Genes: k141_49_73

183. Indole transport via proton symport, irreversible (periplasm)
   H+ [periplasm] + Indole [periplasm] → H+ [cytosol] + Indole [cytosol]
   Genes: k141_144_75 or (k141_139_283 and k141_139_284) or (k141_139_283 and k141_139_70) or (k141_144_75 and k141_72_5) or (k141_139_283 and k141_139_284 and k141_139_70)

184. Indole transport via proton symport, reversible (periplasm)
   H+ [periplasm] + Indole [periplasm] → H+ [cytosol] + Indole [cytosol]
   Genes: k141_139_189

185. Na+/myo-inositol symporter (periplasm)
   Myo-Inositol [periplasm] + Sodium [periplasm] → Myo-Inositol [cytosol] + Sodium [cytosol]
   Genes: k141_88_23

186. Isethionate transport via ABC system (periplasm)
   ATP [cytosol] + H2O [cytosol] + Isethionic acid [periplasm] → ADP [cytosol] + H+ [cytosol] + Isethionic acid [cytosol] + Phosphate [cytosol]
   Genes: k141_25_92 or k141_6_6 or (k141_25_92 and k141_25_95) or (k141_6_5 and k141_6_6) or (k141_25_92 and k141_25_94 and k141_25_95) or (k141_6_5 and k141_6_6 and k141_6_7)

187. L-alanyl-D-glutamate transport in via proton symport (periplasm)
   L-alanine-D-glutamate [periplasm] + H+ [periplasm] → L-alanine-D-glutamate [cytosol] + H+ [cytosol]
   Genes: k141_120_10 or k141_28_50 or k141_68_81 or k141_72_34

188. L-alanyl-L-glutamate transport in via proton symport (periplasm)
   L-alanine-L-glutamate [periplasm] + H+ [periplasm] → L-alanine-L-glutamate [cytosol] + H+ [cytosol]
   Genes: k141_120_10 or k141_28_50 or k141_68_81 or k141_72_34

189. Lipoate transport via proton symport (periplasm)
   H+ [periplasm] + Lipoate [periplasm] → H+ [cytosol] + Lipoate [cytosol]

190. L-Lyxose transport via proton symport (periplasm)
   H+ [periplasm] + L-Lyxose [periplasm] → H+ [cytosol] + L-Lyxose [cytosol]
   Genes: k141_95_59

191. L-lactate reversible transport via proton symport (periplasm)
   H+ [periplasm] + L-Lactate [periplasm] → H+ [cytosol] + L-Lactate [cytosol]
   Genes: k141_116_68 or k141_139_2

192. D-Malate transport via proton symport (2 H) (periplasm)
   2 H+ [periplasm] + D-Malate [periplasm] → 2 H+ [cytosol] + D-Malate [cytosol]
   Genes: k141_140_70

193. Maltohexaose transport via ABC system (periplasm)
   ATP [cytosol] + H2O [cytosol] + Maltohexaose [periplasm] → ADP [cytosol] + H+ [cytosol] + Maltohexaose [cytosol] + Phosphate [cytosol]
   Genes: k141_120_103 and k141_120_104 and k141_120_105 and k141_120_106

194. Maltopentaose transport via ABC system (periplasm)
   ATP [cytosol] + H2O [cytosol] + Maltopentaose [periplasm] → ADP [cytosol] + H+ [cytosol] + Maltopentaose [cytosol] + Phosphate [cytosol]
   Genes: k141_120_103 and k141_120_104 and k141_120_105 and k141_120_106

195. Maltotriose transport via ABC system (periplasm), EC 3.6.3
   ATP [cytosol] + H2O [cytosol] + Maltotriose [periplasm] → ADP [cytosol] + H+ [cytosol] + Maltotriose [cytosol] + Phosphate [cytosol]
   Genes: k141_120_103 and k141_120_104 and k141_120_105 and k141_120_106

196. Maltotetraose transport via ABC system (periplasm), EC 3.6.3
   ATP [cytosol] + H2O [cytosol] + Maltotetraose [periplasm] → ADP [cytosol] + H+ [cytosol] + Maltotetraose [cytosol] + Phosphate [cytosol]
   Genes: k141_120_103 and k141_120_104 and k141_120_105 and k141_120_106

197. Maltose transport via ABC system (periplasm), EC 3.6.3.19
   ATP [cytosol] + H2O [cytosol] + Maltose [periplasm] → ADP [cytosol] + H+ [cytosol] + Maltose [cytosol] + Phosphate [cytosol]
   Genes: k141_120_103 and k141_120_104 and k141_120_105 and k141_120_106

198. Malate transport via proton symport (2 H) (periplasm)
   2 H+ [periplasm] + L-Malate [periplasm] → 2 H+ [cytosol] + L-Malate [cytosol]
   Genes: k141_140_70

199. Malate transport via proton symport (3 H) (periplasm)
   3 H+ [periplasm] + L-Malate [periplasm] → 3 H+ [cytosol] + L-Malate [cytosol]
   Genes: k141_120_18 or k141_78_5

200. Mannose-6-phosphate transport via phosphate antiport (periplasm)
   D-Mannose 6-phosphate [periplasm] + 2 Phosphate [cytosol] → D-Mannose 6-phosphate [cytosol] + 2 Phosphate [periplasm]
   Genes: k141_88_8

201. Methanol reversible transport via diffusion (periplasm)
   Methanol [periplasm] ⇌ Methanol [cytosol]
   Genes: none (spontaneous)

202. D-methionine transport via ABC system (periplasm)
   ATP [cytosol] + H2O [cytosol] + D-Methionine [periplasm] → ADP [cytosol] + H+ [cytosol] + D-Methionine [cytosol] + Phosphate [cytosol]
   Genes: (k141_134_2 and k141_134_3) or (k141_134_2 and k141_134_3 and k141_134_4)

203. 1-O-methyl-Beta-D-glucuronate transport via proton symport (periplasm)
   H+ [periplasm] + 1-O-methyl-Beta-D-glucuronate [periplasm] → H+ [cytosol] + 1-O-methyl-Beta-D-glucuronate [cytosol]
   Genes: k141_68_100

204. L-methionine S-oxide transport via ABC system (periplasm)
   ATP [cytosol] + H2O [cytosol] + L-Methionine Sulfoxide [periplasm] → ADP [cytosol] + H+ [cytosol] + L-Methionine Sulfoxide [cytosol] + Phosphate [cytosol]

205. L-methionine R-oxide transport via ABC system (periplasm)
   ATP [cytosol] + H2O [cytosol] + L-methionine-R-sulfoxide [periplasm] → ADP [cytosol] + H+ [cytosol] + L-methionine-R-sulfoxide [cytosol] + Phosphate [cytosol]

206. Magnesium transport in via proton symport (periplasm)
   H+ [periplasm] + Magnesium [periplasm] → H+ [cytosol] + Magnesium [cytosol]
   Genes: k141_101_47

207. S-methylmethionine permease (periplasm)
   H+ [periplasm] + S-Methyl-L-methionine [periplasm] → H+ [cytosol] + S-Methyl-L-methionine [cytosol]
   Genes: k141_115_108

208. Methanesulfonate transport via ABC system (periplasm)
   ATP [cytosol] + H2O [cytosol] + Methanesulfonate [periplasm] → ADP [cytosol] + H+ [cytosol] + Methanesulfonate [cytosol] + Phosphate [cytosol]
   Genes: k141_25_92 or k141_6_6 or (k141_25_92 and k141_25_95) or (k141_6_5 and k141_6_6) or (k141_25_92 and k141_25_94 and k141_25_95) or (k141_6_5 and k141_6_6 and k141_6_7)

209. Passive diffusion
   M-Xylene [periplasm] ⇌ M-Xylene [cytosol]

210. Nicotinic acid transport via proton symport  periplasm
   H+ [periplasm] + Nicotinate [periplasm] → H+ [cytosol] + Nicotinate [cytosol]
   Genes: k141_78_178

211. Ammonia transport out via proton antiport
   H+ [periplasm] + Ammonium [cytosol] → H+ [cytosol] + Ammonium [periplasm]
   Genes: k141_162_87

212. NMN permease (periplasm)
   NMN [periplasm] → NMN [cytosol]
   Genes: k141_28_4

213. Nitrate transport via ABC system (periplasm), EC 3.6.3.26
   ATP [cytosol] + H2O [cytosol] + Nitrate [periplasm] → ADP [cytosol] + H+ [cytosol] + Nitrate [cytosol] + Phosphate [cytosol]
   Genes: k141_25_95 or (k141_25_94 and k141_6_6) or (k141_6_5 and k141_6_6)

214. Nitrate transport in via proton symport (periplasm)
   H+ [periplasm] + Nitrate [periplasm] → H+ [cytosol] + Nitrate [cytosol]
   Genes: k141_13_9

215. Oxaloacetate transport via proton symport 2 H  periplasm
   2 H+ [periplasm] + Oxaloacetate [periplasm] → 2 H+ [cytosol] + Oxaloacetate [cytosol]
   Genes: k141_140_70

216. Orotate transport via proton symport (2 H) (periplasm)
   2 H+ [periplasm] + Orotate [periplasm] → 2 H+ [cytosol] + Orotate [cytosol]
   Genes: k141_140_70

217. Phosphatidate transport via ABC system (n-C12:0, periplasm)
   ATP [cytosol] + H2O [cytosol] + 1,2-didodecanoyl-sn-glycerol 3-phosphate [cytosol] → ADP [cytosol] + H+ [cytosol] + 1,2-didodecanoyl-sn-glycerol 3-phosphate [periplasm] + Phosphate [cytosol]
   Genes: k141_84_20

218. Phosphatidate transport via ABC system (n-C14:0, periplasm)
   ATP [cytosol] + H2O [cytosol] + 1,2-ditetradecanoyl-sn-glycerol 3-phosphate [cytosol] → ADP [cytosol] + H+ [cytosol] + 1,2-ditetradecanoyl-sn-glycerol 3-phosphate [periplasm] + Phosphate [cytosol]
   Genes: k141_84_20

219. Phosphatidate transport via ABC system (n-C14:1, periplasm)
   ATP [cytosol] + H2O [cytosol] + 1,2-ditetradec-7-enoyl-sn-glycerol 3-phosphate [cytosol] → ADP [cytosol] + H+ [cytosol] + 1,2-ditetradec-7-enoyl-sn-glycerol 3-phosphate [periplasm] + Phosphate [cytosol]
   Genes: k141_84_20

220. Phosphatidate transport via ABC system (n-C16:0, periplasm)
   ATP [cytosol] + H2O [cytosol] + 1,2-dihexadecanoyl-sn-glycerol 3-phosphate [cytosol] → ADP [cytosol] + H+ [cytosol] + 1,2-dihexadecanoyl-sn-glycerol 3-phosphate [periplasm] + Phosphate [cytosol]
   Genes: k141_84_20

221. Phosphatidate transport via ABC system (n-C16:1, periplasm)
   ATP [cytosol] + H2O [cytosol] + 1,2-dihexadec-9-enoyl-sn-glycerol 3-phosphate [cytosol] → ADP [cytosol] + H+ [cytosol] + 1,2-dihexadec-9-enoyl-sn-glycerol 3-phosphate [periplasm] + Phosphate [cytosol]
   Genes: k141_84_20

222. Phosphatidate transport via ABC system (n-C18:0, periplasm)
   ATP [cytosol] + H2O [cytosol] + 1,2-dioctadecanoyl-sn-glycerol 3-phosphate [cytosol] → ADP [cytosol] + H+ [cytosol] + 1,2-dioctadecanoyl-sn-glycerol 3-phosphate [periplasm] + Phosphate [cytosol]
   Genes: k141_84_20

223. Phosphatidate transport via ABC system (n-C18:1, periplasm)
   ATP [cytosol] + H2O [cytosol] + 1,2-dioctadec-11-enoyl-sn-glycerol 3-phosphate [cytosol] → ADP [cytosol] + H+ [cytosol] + 1,2-dioctadec-11-enoyl-sn-glycerol 3-phosphate [periplasm] + Phosphate [cytosol]
   Genes: k141_84_20

224. Phenylacetic acid transport via sodium symport MSF
   Sodium [periplasm] + Phenylacetic acid [periplasm] ⇌ Sodium [cytosol] + Phenylacetic acid [cytosol]
   Genes: k141_120_71

225. Phosphatidylethanolamine transport via ABC system (n-C12:0, periplasm)
   ATP [cytosol] + H2O [cytosol] + Phosphatidylethanolamine (didodecanoyl, n-C12:0) [cytosol] → ADP [cytosol] + H+ [cytosol] + Phosphatidylethanolamine (didodecanoyl, n-C12:0) [periplasm] + Phosphate [cytosol]
   Genes: k141_84_20

226. Phosphatidylethanolamine transport via ABC system (n-C14:0, periplasm)
   ATP [cytosol] + H2O [cytosol] + Phosphatidylethanolamine (ditetradecanoyl, n-C14:0) [cytosol] → ADP [cytosol] + H+ [cytosol] + Phosphatidylethanolamine (ditetradecanoyl, n-C14:0) [periplasm] + Phosphate [cytosol]
   Genes: k141_84_20

227. Phosphatidylethanolamine transport via ABC system (n-C14:1, periplasm)
   ATP [cytosol] + H2O [cytosol] + Phosphatidylethanolamine (ditetradec-7-enoyl, n-C14:1) [cytosol] → ADP [cytosol] + H+ [cytosol] + Phosphatidylethanolamine (ditetradec-7-enoyl, n-C14:1) [periplasm] + Phosphate [cytosol]
   Genes: k141_84_20

228. Phosphatidylethanolamine transport via ABC system (n-C16:0, periplasm)
   ATP [cytosol] + H2O [cytosol] + Phosphatidylethanolamine (dihexadecanoyl, n-C16:0) [cytosol] → ADP [cytosol] + H+ [cytosol] + Phosphatidylethanolamine (dihexadecanoyl, n-C16:0) [periplasm] + Phosphate [cytosol]
   Genes: k141_84_20

229. Phosphatidylethanolamine transport via ABC system (n-C16:1, periplasm)
   ATP [cytosol] + H2O [cytosol] + Phosphatidylethanolamine (dihexadec-9enoyl, n-C16:1) [cytosol] → ADP [cytosol] + H+ [cytosol] + Phosphatidylethanolamine (dihexadec-9enoyl, n-C16:1) [periplasm] + Phosphate [cytosol]
   Genes: k141_84_20

230. Phosphatidylethanolamine transport via ABC system (n-C18:0, periplasm)
   ATP [cytosol] + H2O [cytosol] + Phosphatidylethanolamine (dioctadecanoyl, n-C18:0) [cytosol] → ADP [cytosol] + H+ [cytosol] + Phosphatidylethanolamine (dioctadecanoyl, n-C18:0) [periplasm] + Phosphate [cytosol]
   Genes: k141_84_20

231. Phosphatidylethanolamine transport via ABC system (n-C18:1, periplasm)
   ATP [cytosol] + H2O [cytosol] + Phosphatidylethanolamine (dioctadec-11-enoyl, n-C18:1) [cytosol] → ADP [cytosol] + H+ [cytosol] + Phosphatidylethanolamine (dioctadec-11-enoyl, n-C18:1) [periplasm] + Phosphate [cytosol]
   Genes: k141_84_20

232. Phosphoenolpyruvate phosphate antiporter periplasm
   Phosphoenolpyruvate [periplasm] + Phosphate [cytosol] → Phosphoenolpyruvate [cytosol] + Phosphate [periplasm]
   Genes: k141_21_12

233. N-Acetyl-D-glucosamine transport via PEP:Pyr PTS  (periplasm)
   N-Acetyl-D-glucosamine [periplasm] + Phosphoenolpyruvate [cytosol] → N-Acetyl-D-glucosamine 6-phosphate [cytosol] + Pyruvate [cytosol]
   Genes: (k141_150_102 and k141_82_142) or (k141_150_102 and k141_82_142 and k141_82_143) or (k141_19_52 and k141_82_142 and k141_82_144) or (k141_19_52 and k141_82_142 and k141_82_143 and k141_82_144)

234. N-acetyl-D-mannosamine transport via PTS  (periplasm)
   N-Acetyl-D-mannosamine [periplasm] + Phosphoenolpyruvate [cytosol] → N-Acetyl-D-mannosamine 6-phosphate [cytosol] + Pyruvate [cytosol]
   Genes: (k141_154_81 and k141_154_82 and k141_154_83 and k141_82_142) or (k141_154_81 and k141_154_82 and k141_154_83 and k141_82_142 and k141_82_143)

235. N-acetylmuramate transport via PEP:Pyr PTS (periplasm)
   N-Acetylmuramate [periplasm] + Phosphoenolpyruvate [cytosol] → N-acetylmuramate 6-phosphate [cytosol] + Pyruvate [cytosol]
   Genes: (k141_82_142 and k141_82_143 and k141_82_144) or (k141_82_142 and k141_82_143 and k141_82_144 and k141_82_155)

236. Arbutin transport via PEP:Pyr PTS (periplasm)
   Arbutin [periplasm] + Phosphoenolpyruvate [cytosol] → Arbutin 6-phosphate [cytosol] + Pyruvate [cytosol]
   Genes: (k141_44_56 and k141_82_142 and k141_82_143) or (k141_44_57 and k141_82_142 and k141_82_143)

237. L-ascorbate transport via PEP:Pyr PTS (periplasm)
   L-Ascorbate [periplasm] + Phosphoenolpyruvate [cytosol] → L-ascorbate-6-phosphate [cytosol] + Pyruvate [cytosol]
   Genes: (k141_78_58 and k141_78_59 and k141_82_142 and k141_82_143) or (k141_78_57 and k141_78_58 and k141_78_59 and k141_82_142 and k141_82_143)

238. Cellobiose transport via PEPPyr PTS
   Cellobiose [extracellular space] + Phosphoenolpyruvate [cytosol] → 6-Phospho-beta-D-glucosyl-(1,4)-D-glucose [cytosol] + Pyruvate [cytosol]
   Genes: k141_82_143 or (k141_154_162 and k141_82_143) or (k141_154_161 and k141_154_163 and k141_82_143) or (k141_44_56 and k141_82_142 and k141_82_143) or (k141_154_161 and k141_154_162 and k141_154_163 and k141_82_143) or (k141_154_161 and k141_154_162 and k141_68_151 and k141_82_143) or (k141_154_162 and k141_154_163 and k141_68_149 and k141_82_143) or (k141_154_161 and k141_154_162 and k141_154_163 and k141_82_142 and k141_82_143)

239. Chitobiose transport via PEP:Pyr PTS (periplasm)
   N,N'-diacetylchitobiose [periplasm] + Phosphoenolpyruvate [cytosol] → Diacetylchitobiose-6-phosphate [cytosol] + Pyruvate [cytosol]
   Genes: k141_82_143 or (k141_154_161 and k141_154_162 and k141_154_163 and k141_82_142 and k141_82_143)

240. Fructose transport via PEP:Pyr PTS (f6p generating) (periplasm)
   D-Fructose [periplasm] + Phosphoenolpyruvate [cytosol] → D-Fructose 6-phosphate [cytosol] + Pyruvate [cytosol]
   Genes: (k141_154_81 and k141_154_82 and k141_154_83 and k141_82_142) or (k141_154_81 and k141_154_82 and k141_154_83 and k141_82_142 and k141_82_143)

241. D-fructose transport via PEP:Pyr PTS (periplasm)
   D-Fructose [periplasm] + Phosphoenolpyruvate [cytosol] → D-Fructose 1-phosphate [cytosol] + Pyruvate [cytosol]
   Genes: (k141_115_119 and k141_82_143) or (k141_115_119 and k141_115_121 and k141_82_142) or (k141_115_119 and k141_115_121 and k141_82_142 and k141_82_143)

242. Galactitol transport via PEP:Pyr PTS (periplasm)
   Galactitol [periplasm] + Phosphoenolpyruvate [cytosol] → Galactitol 1-phosphate [cytosol] + Pyruvate [cytosol]
   Genes: (k141_115_29 and k141_115_30 and k141_82_142 and k141_82_143) or (k141_115_28 and k141_115_29 and k141_115_30 and k141_82_142 and k141_82_143)

243. D-glucosamine transport via PEP:Pyr PTS (periplasm)
   D-Glucosamine [periplasm] + Phosphoenolpyruvate [cytosol] → D-Glucosamine 6-phosphate [cytosol] + Pyruvate [cytosol]
   Genes: (k141_154_81 and k141_154_82 and k141_154_83 and k141_82_142) or (k141_154_81 and k141_154_82 and k141_154_83 and k141_82_142 and k141_82_143)

244. D-glucose transport via PEP:Pyr PTS (periplasm)
   D-Glucose [periplasm] + Phosphoenolpyruvate [cytosol] → D-Glucose 6-phosphate [cytosol] + Pyruvate [cytosol]
   Genes: (k141_82_142 and k141_82_144) or (k141_19_52 and k141_82_142 and k141_82_144) or (k141_82_142 and k141_82_143 and k141_82_144) or (k141_154_81 and k141_154_82 and k141_154_83 and k141_82_142) or (k141_19_52 and k141_82_142 and k141_82_143 and k141_82_144) or (k141_68_95 and k141_82_142 and k141_82_143 and k141_82_144) or (k141_154_81 and k141_154_82 and k141_154_83 and k141_82_142 and k141_82_143)

245. Maltose transport via PEP:Pyr PTS (periplasm)
   Maltose [periplasm] + Phosphoenolpyruvate [cytosol] → Maltose 6'-phosphate [cytosol] + Pyruvate [cytosol]
   Genes: (k141_82_142 and k141_82_144) or (k141_82_142 and k141_82_143 and k141_82_144) or (k141_68_95 and k141_82_142 and k141_82_143 and k141_82_144)

246. 2-O-alpha-mannosyl-D-glycerate transport via PEP:Pyr PTS (periplasm)
   2(alpha-D-Mannosyl)-D-glycerate [periplasm] + Phosphoenolpyruvate [cytosol] → 2(alpha-D-Mannosyl-6-phosphate)-D-glycerate [cytosol] + Pyruvate [cytosol]
   Genes: k141_115_119 and k141_82_142 and k141_82_143

247. D-mannose transport via PEP:Pyr PTS (periplasm)
   D-Mannose [periplasm] + Phosphoenolpyruvate [cytosol] → D-Mannose 6-phosphate [cytosol] + Pyruvate [cytosol]
   Genes: (k141_154_81 and k141_154_82 and k141_154_83 and k141_82_142) or (k141_154_81 and k141_154_82 and k141_154_83 and k141_82_142 and k141_82_143)

248. Mannitol transport via PEP:Pyr PTS (periplasm)
   D-Mannitol [periplasm] + Phosphoenolpyruvate [cytosol] → D-Mannitol 1-phosphate [cytosol] + Pyruvate [cytosol]
   Genes: (k141_116_75 and k141_82_142) or (k141_116_75 and k141_82_142 and k141_82_143) or (k141_70_93 and k141_70_94 and k141_82_142 and k141_82_143) or (k141_44_43 and k141_44_44 and k141_44_45 and k141_82_142 and k141_82_143)

249. D-sorbitol transport via PEP:Pyr PTS (periplasm)
   Phosphoenolpyruvate [cytosol] + D-Sorbitol [periplasm] → Pyruvate [cytosol] + D-Sorbitol 6-phosphate [cytosol]
   Genes: k141_44_43 and k141_44_44 and k141_44_45 and k141_82_142 and k141_82_143

250. Sucrose transport via PEP:Pyr  (periplasm)
   Phosphoenolpyruvate [cytosol] + Sucrose [periplasm] → Pyruvate [cytosol] + Sucrose 6-phosphate [cytosol]
   Genes: k141_78_104 or (k141_82_142 and k141_82_143 and k141_82_144) or (k141_82_142 and k141_82_143 and k141_82_144 and k141_82_155)

251. D Tagatose transport via PEPPyr PTS periplasm
   Phosphoenolpyruvate [cytosol] + D-Tagatose [periplasm] → Pyruvate [cytosol] + D-Tagatose-1-phosphate [cytosol]
   Genes: k141_115_119 and k141_115_121 and k141_82_143

252. Trehalose transport via PEP:Pyr PTS (periplasm), EC 2.7.1.69
   Phosphoenolpyruvate [cytosol] + Trehalose [periplasm] → Pyruvate [cytosol] + Alpha,alpha'-Trehalose 6-phosphate [cytosol]
   Genes: k141_88_26 or (k141_78_104 and k141_82_142 and k141_82_144) or (k141_82_142 and k141_82_143 and k141_82_144) or (k141_78_104 and k141_82_142 and k141_82_143 and k141_82_144)

253. Phosphatidylglycerol transport via ABC system (n-C12:0, periplasm)
   ATP [cytosol] + H2O [cytosol] + Phosphatidylglycerol (didodecanoyl, n-C12:0) [cytosol] → ADP [cytosol] + H+ [cytosol] + Phosphatidylglycerol (didodecanoyl, n-C12:0) [periplasm] + Phosphate [cytosol]
   Genes: k141_84_20

254. Phosphatidylglycerol transport via ABC system (n-C14:0, periplasm)
   ATP [cytosol] + H2O [cytosol] + Phosphatidylglycerol (ditetradecanoyl, n-C14:0) [cytosol] → ADP [cytosol] + H+ [cytosol] + Phosphatidylglycerol (ditetradecanoyl, n-C14:0) [periplasm] + Phosphate [cytosol]
   Genes: k141_84_20

255. Phosphatidylglycerol transport via ABC system (n-C14:1, periplasm)
   ATP [cytosol] + H2O [cytosol] + Phosphatidylglycerol (ditetradec-7-enoyl, n-C14:1) [cytosol] → ADP [cytosol] + H+ [cytosol] + Phosphatidylglycerol (ditetradec-7-enoyl, n-C14:1) [periplasm] + Phosphate [cytosol]
   Genes: k141_84_20

256. Phosphatidylglycerol transport via ABC system (n-C16:0, periplasm)
   ATP [cytosol] + H2O [cytosol] + Phosphatidylglycerol (dihexadecanoyl, n-C16:0) [cytosol] → ADP [cytosol] + H+ [cytosol] + Phosphatidylglycerol (dihexadecanoyl, n-C16:0) [periplasm] + Phosphate [cytosol]
   Genes: k141_84_20

257. Phosphatidylglycerol transport via ABC system (n-C16:1, periplasm)
   ATP [cytosol] + H2O [cytosol] + Phosphatidylglycerol (dihexadec-9-enoyl, n-C16:1) [cytosol] → ADP [cytosol] + H+ [cytosol] + Phosphatidylglycerol (dihexadec-9-enoyl, n-C16:1) [periplasm] + Phosphate [cytosol]
   Genes: k141_84_20

258. Phosphatidylglycerol transport via ABC system (n-C18:0, periplasm)
   ATP [cytosol] + H2O [cytosol] + Phosphatidylglycerol (dioctadecanoyl, n-C18:0) [cytosol] → ADP [cytosol] + H+ [cytosol] + Phosphatidylglycerol (dioctadecanoyl, n-C18:0) [periplasm] + Phosphate [cytosol]
   Genes: k141_84_20

259. Phosphatidylglycerol transport via ABC system (n-C18:1, periplasm)
   ATP [cytosol] + H2O [cytosol] + Phosphatidylglycerol (dioctadec-11-enoyl, n-C18:1) [cytosol] → ADP [cytosol] + H+ [cytosol] + Phosphatidylglycerol (dioctadec-11-enoyl, n-C18:1) [periplasm] + Phosphate [cytosol]
   Genes: k141_84_20

260. Phosphatidylglycerophosphate transport via ABC system (n-C12:0, periplasm)
   ATP [cytosol] + H2O [cytosol] + Phosphatidylglycerophosphate (didodecanoyl, n-C12:0) [cytosol] → ADP [cytosol] + H+ [cytosol] + Phosphatidylglycerophosphate (didodecanoyl, n-C12:0) [periplasm] + Phosphate [cytosol]
   Genes: k141_84_20

261. Phosphatidylglycerophosphate transport via ABC system (n-C14:0, periplasm)
   ATP [cytosol] + H2O [cytosol] + Phosphatidylglycerophosphate (ditetradecanoyl, n-C14:0) [cytosol] → ADP [cytosol] + H+ [cytosol] + Phosphatidylglycerophosphate (ditetradecanoyl, n-C14:0) [periplasm] + Phosphate [cytosol]
   Genes: k141_84_20

262. Phosphatidylglycerophosphate transport via ABC system (n-C14:1, periplasm)
   ATP [cytosol] + H2O [cytosol] + Phosphatidylglycerophosphate (ditetradec-7-enoyl, n-C14:1) [cytosol] → ADP [cytosol] + H+ [cytosol] + Phosphatidylglycerophosphate (ditetradec-7-enoyl, n-C14:1) [periplasm] + Phosphate [cytosol]
   Genes: k141_84_20

263. Phosphatidylglycerophosphate transport via ABC system (n-C16:0, periplasm)
   ATP [cytosol] + H2O [cytosol] + Phosphatidylglycerophosphate (dihexadecanoyl, n-C16:0) [cytosol] → ADP [cytosol] + H+ [cytosol] + Phosphatidylglycerophosphate (dihexadecanoyl, n-C16:0) [periplasm] + Phosphate [cytosol]
   Genes: k141_84_20

264. Phosphatidylglycerophosphate transport via ABC system (n-C16:1, periplasm)
   ATP [cytosol] + H2O [cytosol] + Phosphatidylglycerophosphate (dihexadec-9-enoyl, n-C16:1) [cytosol] → ADP [cytosol] + H+ [cytosol] + Phosphatidylglycerophosphate (dihexadec-9-enoyl, n-C16:1) [periplasm] + Phosphate [cytosol]
   Genes: k141_84_20

265. Phosphatidylglycerophosphate transport via ABC system (n-C18:0, periplasm)
   ATP [cytosol] + H2O [cytosol] + Phosphatidylglycerophosphate (dioctadecanoyl, n-C18:0) [cytosol] → ADP [cytosol] + H+ [cytosol] + Phosphatidylglycerophosphate (dioctadecanoyl, n-C18:0) [periplasm] + Phosphate [cytosol]
   Genes: k141_84_20

266. Phosphatidylglycerophosphate transport via ABC system (n-C18:1, periplasm)
   ATP [cytosol] + H2O [cytosol] + Phosphatidylglycerophosphate (dioctadec-11-enoyl, n-C18:1) [cytosol] → ADP [cytosol] + H+ [cytosol] + Phosphatidylglycerophosphate (dioctadec-11-enoyl, n-C18:1) [periplasm] + Phosphate [cytosol]
   Genes: k141_84_20

267. Phosphate transport in via three Na+ symporter (periplasm)
   3 Sodium [periplasm] + Phosphate [periplasm] → 3 Sodium [cytosol] + Phosphate [cytosol]
   Genes: k141_120_126